Cardiolipin Biosynthesis CL(i-12:0/14:0/17:0/i-24:0) (SMP0675751)

Organism: Rattus norvegicus
Category: Metabolite Pathway / Metabolic
Propagated by homology from SMP0230981

Summary
Cardiolipin (CL) is an important component of the inner mitochondrial membrane where it constitutes about 20% of the total lipid composition. It is essential for the optimal function of numerous enzymes that are involved in mitochondrial energy metabolism (Wikipedia). Cardiolipin biosynthesis occurs mainly in the mitochondria, but there also exists an alternative synthesis route for CDP-diacylglycerol that takes place in the endoplasmic reticulum. This second route may supplement this pathway. All membrane-localized enzymes are coloured dark green in the image. First, dihydroxyacetone phosphate (or glycerone phosphate) from glycolysis is used by the cytosolic enzyme glycerol-3-phosphate dehydrogenase [NAD(+)] to synthesize sn-glycerol 3-phosphate. Second, the mitochondrial outer membrane enzyme glycerol-3-phosphate acyltransferase esterifies an acyl-group to the sn-1 position of sn-glycerol 3-phosphate to form 1-acyl-sn-glycerol 3-phosphate (lysophosphatidic acid or LPA). Third, the enzyme 1-acyl-sn-glycerol-3-phosphate acyltransferase converts LPA into phosphatidic acid (PA or 1,2-diacyl-sn-glycerol 3-phosphate) by esterifying an acyl-group to the sn-2 position of the glycerol backbone. PA is then transferred to the inner mitochondrial membrane to continue cardiolipin synthesis. Fourth, magnesium-dependent phosphatidate cytidylyltransferase catalyzes the conversion of PA into CDP-diacylglycerol. Fifth, CDP-diacylglycerol--glycerol-3-phosphate 3-phosphatidyltransferase synthesizes phosphatidylglycerophosphate (PGP). Sixth, phosphatidylglycerophosphatase and protein-tyrosine phosphatase dephosphorylates PGP to form phosphatidylglycerol (PG). Last, cardiolipin synthase catalyzes the synthesis of cardiolipin by transferring a phosphatidyl group from a second CDP-diacylglycerol to PG. It requires a divalent metal cation cofactor.

References
PMID 15057822, PMID 22673903, PMID 15489334, PMID 15632090